One subsystem of Published model iBsu1103, a genome-scale metabolic model of an organism that the file does not name: 11 reactions and 14 genes.
The model file names no subsystems; reactions are grouped by the subsystem or pathway that their identifiers have in BiGG, VMH, KEGG or MetaCyc, so a group may be only a fragment of its pathway.

1. CTP:D-glucose-1-phosphate cytidylyltransferase, EC 2.7.7.33
   CTP + Glucose-1-phosphate <=> PPi + CDP-glucose  (cytosol)
   Genes: peg.727 [peg_DOT_727]

2. Maltose-6'-phosphate 6-phosphoglucohydrolase, EC 3.2.1.122
   H2O + maltose-6-phosphate <=> D-Glucose + D-glucose-6-phosphate  (cytosol)
   Genes: peg.818 [peg_DOT_818]

3. 1,4-beta-D-Glucan glucohydrolase, EC 3.2.1.21, 3.2.1.74
   H2O + CELB <=> 2 D-Glucose  (cytosol)
   Genes: peg.3931 [peg_DOT_3931] or peg.342 [peg_DOT_342] or peg.584 [peg_DOT_584]

4. alpha,alpha-Trehalose:orthophosphate beta-D-glucosyltransferase, EC 2.4.1.64
   Phosphate + H+ + TRHL <=> D-Glucose + beta-D-Glucose 1-phosphate  (cytosol)
   Genes: peg.3463 [peg_DOT_3463]

5. Maltose:orthophosphate 1-beta-D-glucosyltransferase, EC 2.4.1.8
   Phosphate + H+ + Maltose <=> D-Glucose + beta-D-Glucose 1-phosphate  (cytosol)
   Genes: peg.3463 [peg_DOT_3463]

6. alpha-D-Glucoside glucohydrolase, EC 3.2.1.20
   H2O + Maltose <=> 2 D-Glucose  (cytosol)
   Genes: peg.3132 [peg_DOT_3132]

7. alpha,alpha-Trehalose-6-phosphate phosphoglucohydrolase, EC 3.2.1.122, 3.2.1.93
   H2O + Trehalose 6-phosphate <=> D-Glucose + D-glucose-6-phosphate  (cytosol)
   Genes: peg.781 [peg_DOT_781]

8. Maltodextrin glucosidase (maltotriose), EC 2.4.1.8, 3.2.1.20
   H2O + Amylotriose <=> D-Glucose + Maltose  (cytosol)
   Genes: peg.3462 [peg_DOT_3462] or peg.285 [peg_DOT_285]

9. Sucrose 6-phosphate fructohydrolase, EC 3.2.1.26
   H2O + 6-Phosphosucrose <=> D-glucose-6-phosphate + D-Fructose  (cytosol)
   Genes: peg.3809 [peg_DOT_3809]

10. beta-D-Glucose 1-phosphate 1,6-phosphomutase, EC 5.4.2.6
   beta-D-Glucose 1-phosphate <=> beta-D-Glucose 6-phosphate  (cytosol)
   Genes: peg.3461 [peg_DOT_3461]

11. ATP:alpha-D-glucose-1-phosphate adenyltransferase, EC 2.7.7.27
   ATP + Glucose-1-phosphate <=> PPi + ADPglucose  (cytosol)
   Genes: peg.3099 [peg_DOT_3099] and peg.3100 [peg_DOT_3100]

Genes: peg.727, peg.818, peg.3461, peg.3809, peg.3099, peg.3100, peg.3931, peg.342, peg.584, peg.3463, peg.3132, peg.781, peg.3462, peg.285

Subsystem: Starch and sucrose metabolism